One subsystem of allOutput (diCenzo-GC/S_meliloti_pSymA_swapping), a genome-scale metabolic model of an organism or community that the file does not name: 7 reactions and 11 genes.
The model file names no subsystems; reactions are grouped by the subsystem or pathway that their identifiers have in BiGG, VMH, KEGG or MetaCyc, so a group may be only a fragment of its pathway.

- NAD + D-Mannitol <-> NADH + H+ + D-Fructose in the cytosol. D-Mannitol:NAD+ 2-oxidoreductase (EC 1.1.1.11, 1.1.1.124, 1.1.1.138), encoded by smc01500 or (smc01500).
- NAD + Sorbitol <-> NADH + H+ + D-Fructose in the cytosol. D-Glucitol:NAD+ 2-oxidoreductase (EC 1.1.1.124, 1.1.1.138, 1.1.1.14), encoded by (Annotation_Ak83.CDS.8545 or smc02771 or smc01214) or ((smc02771 or smc01214)).
- L-Rhamnose <-> L-Rhamnulose in the cytosol. L-Rhamnose ketol-isomerase (EC 5.3.1.14), encoded by smc02321 or smc02321.
- ATP + L-Rhamnulose <-> ADP + L-Rhamnulose 1-phosphate in the cytosol. ATP:L-rhamnulose 1-phosphotransferase (EC 2.7.1.5), encoded by smc03003 or (smc03003).
- L-Rhamnulose 1-phosphate <-> Glycerone-phosphate + L-Lactaldehyde in the cytosol. L-Rhamnulose-1-phosphate lactaldehyde-lyase (EC 4.1.2.19), encoded by (smc02322 and smc02322) or ((smc02322 and smc02322) or (Annotation_Ak83.CDS.8146)).
- D-fructose-1-phosphate <-> Glycerone-phosphate + D-Glyceraldehyde in the cytosol. D-Fructose 1-phosphate D-glyceraldehyde-3-phosphate-lyase (EC 4.1.2.13), encoded by Annotation_Ak83.CDS.10325 or Annotation_Ak83.CDS.9454.
- ATP + L-Rhamnulose <-> ADP + L-Rhamnulose 1-phosphate in the cytosol. ATP:L-rhamnulose 1-phosphotransferase (EC 2.7.1.5), encoded by (Annotation_Ak83.CDS.9183 or (smc03003)) or (smc03003).

Subsystem: Fructose and mannose metabolism